Vitamin B2 metabolism in Streptococcus pneumoniae GA47281
Subsystem of AGORA2 Streptococcus pneumoniae GA47281, a genome-scale metabolic model of Streptococcus pneumoniae GA47281, version 2.01. It holds 11 reactions and 9 genes.

- D-ribulose 5-phosphate(2-) => 3,4-dihydroxy-2-butanone 4-phosphate + Formate + proton in the cytosol. 3,4-Dihydroxy-2-butanone-4-phosphate synthase (EC 4.1.99.12), encoded by 760831.3.199_6.peg.
- 4-(1-D-Ribitylamino)-5-aminouracil + 3,4-dihydroxy-2-butanone 4-phosphate => 6,7-Dimethyl-8-(1-D-ribityl)lumazine + 2 Water + hydrogenphosphate in the cytosol. riboflavin synthase (EC 2.5.1.9), encoded by 760831.3.198_8.peg.
- 2 6,7-Dimethyl-8-(1-D-ribityl)lumazine => 4-(1-D-Ribitylamino)-5-aminouracil + Riboflavin in the cytosol. riboflavin synthase (EC 2.5.1.9), encoded by 760831.3.200_10.peg.
- ATP + Riboflavin => ADP + FMN + proton in the cytosol. Riboflavin Kinase (EC 2.7.1.26), encoded by 760831.3.1117_19_17.peg.
- ATP + FMN + proton => Flavin adenine dinucleotide oxidized + Diphosphate in the cytosol. FMN Adenylyltransferase (EC 2.7.7.2), encoded by 760831.3.1117_19_17.peg.
- 2,5-Diamino-6-(ribosylamino)-4-(3H)-pyrimidinone 5-phosphate + Water + proton => 5-Amino-6-(5-phosphoribosylamino)uracil + Ammonium in the cytosol. diaminohydroxyphosphoribosylaminopryrimidine deaminase (25drapp) (EC 3.5.4.26), encoded by 760831.3.201_2_5.peg.
- 5-Amino-6-(5-phosphoribosylamino)uracil + proton + Nicotinamide adenine dinucleotide phosphate - reduced => 5-Amino-6-(5-phosphoribitylamino)uracil + Nicotinamide adenine dinucleotide phosphate in the cytosol. 5-amino-6-(5-phosphoribosylamino)uracil reductase (EC 1.1.1.193), encoded by 760831.3.201_2_5.peg.
- 4 Fe2+ + 4 proton + O2 => 4 Fe3+ + 2 Water in the cytosol. Ferroxidase (EC 1.16.3.1), encoded by SPAR90_RS10460.
- GTP + 3 Water => 2,5-Diamino-6-hydroxy-4-(5-phosphoribosylamino)-pyrimidine + Formate + 2 proton + Diphosphate in the cytosol. GTP cyclohydrolase II (EC 3.5.4.25), encoded by 760831.3.199_6.peg.
- 2,5-Diamino-6-hydroxy-4-(5-phosphoribosylamino)-pyrimidine + Water + proton => 5-Amino-6-(5-phosphoribosylamino)uracil + Ammonium in the cytosol. diaminohydroxyphosphoribosylaminopyrimidine deaminase (EC 3.5.4.26), encoded by SPAR90_RS04260 and SPAR90_RS04260.
- ATP + GTP => AMP + Guanosine 3-diphosphate 5-triphosphate + proton in the cytosol. GTP diphosphokinase (EC 2.7.6.5), encoded by SPAR90_RS10790 or SPAR90_RS08525.